Clostridium sporogenes ATCC 15579 (maitevs/proyecto_redes): Transport, extracellular
Organism: Clostridium sporogenes ATCC 15579
115 reactions and 87 genes.
The model file names no subsystems; reactions are grouped by the subsystem or pathway that their identifiers have in BiGG, VMH, KEGG or MetaCyc, so a group may be only a fragment of its pathway.

reaction | equation | compartment | EC | gene rule | PMID
D-Lactate Transport via Proton Symport | Proton [extracellular] + D-lactate [extracellular] ⇌ Proton [cytosol] + D-lactate [cytosol] | several | - | - | -
Fatty Acid Transport via Diffusion | Octadecanoate (n-C18:0) [extracellular] ⇌ Octadecanoate (n-C18:0) [cytosol] | several | - | - | -
Transport of L-Phenylalanine  via Sodium Symport | Sodium [extracellular] + L-phenylalanine [extracellular] → Sodium [cytosol] + L-phenylalanine [cytosol] | several | - | 471871.7.278.peg | -
L-Tryptophan Transport in via Sodium Symport | Sodium [extracellular] + L-tryptophan [extracellular] → Sodium [cytosol] + L-tryptophan [cytosol] | several | - | 471871.7.278.peg | -
L-Tyrosine Transport in via Sodium Symport | Sodium [extracellular] + L-tyrosine [extracellular] → Sodium [cytosol] + L-tyrosine [cytosol] | several | - | 471871.7.278.peg | -
Major Facilitator (Mfs) Tcdb:2.A.18.6.3 | L-glutamate [extracellular] + Sodium [extracellular] → L-glutamate [cytosol] + Sodium [cytosol] | several | - | (6666666.58973.peg.2941 or 6666666.58973.peg.1180) or (6666666.58973.peg.146 or 6666666.58973.peg.1300 or 6666666.58973.peg.683 or 6666666.58973.peg.310) | -
Transport of Thf, Extracellular | 5-Methyltetrahydrofolate [cytosol] → 5-Methyltetrahydrofolate [extracellular] | several | - | - | -
Calcium transport via proton antiport, irreversible | Calcium(2+) [extracellular] + Proton [cytosol] → Calcium(2+) [cytosol] + Proton [extracellular] | several | - | - | -
Glycine reversible transport via sodium symport | Glycine [extracellular] + Sodium [extracellular] ⇌ Glycine [cytosol] + Sodium [cytosol] | several | - | 6666666.58973.peg.3807 or 6666666.58973.peg.2355 or 6666666.58973.peg.2031 or 6666666.58973.peg.1761 or 6666666.58973.peg.2354 or 6666666.58973.peg.3606 | -
Hydrolysis of Glycylleucine | Glycylleucine + Water ⇌ Glycine + L-leucine | cytosol | 3.4.11.2 | 6666666.58973.peg.2868 or (6666666.58973.peg.2067 or 6666666.58973.peg.2636 or 6666666.58973.peg.3482) or 6666666.58973.peg.116 or (6666666.58973.peg.957 or 6666666.58973.peg.92) | -
Hydrolysis of Prolylglycine | Glycylproline + Water ⇌ Glycine + L-proline | cytosol | 3.4.13.18 | 6666666.58973.peg.2868 or (6666666.58973.peg.2067 or 6666666.58973.peg.2636 or 6666666.58973.peg.3482) or 6666666.58973.peg.116 or (6666666.58973.peg.957 or 6666666.58973.peg.92) | -
L-Proline Reversible Transport via Proton Symport | Proton [extracellular] + L-proline [extracellular] ⇌ Proton [cytosol] + L-proline [cytosol] | several | - | - | -
2-Oxobutanoate transport via proton symport, reversible | 2-Oxobutanoate [extracellular] + Proton [extracellular] ⇌ 2-Oxobutanoate [cytosol] + Proton [cytosol] | several | - | - | -
Propionate transport via proton symport reversible | Proton [cytosol] + Propionate [cytosol] ⇌ Proton [extracellular] + Propionate [extracellular] | several | - | - | -
H2s transport (diffusion) | Hydrosulfide [extracellular] ⇌ Hydrosulfide [cytosol] | several | - | - | -
Deoxycytidine transport in via proton symport reversible | Deoxycytidine [extracellular] + Proton [extracellular] ⇌ Deoxycytidine [cytosol] + Proton [cytosol] | several | - | 6666666.58973.peg.1209 | -
Deoxyguanosine transport in via proton symport | Deoxyguanosine [extracellular] + Proton [extracellular] → Deoxyguanosine [cytosol] + Proton [cytosol] | several | - | 6666666.58973.peg.1209 | -
Deoxyinosine transport in via proton symport | Deoxyinosine [extracellular] + Proton [extracellular] → Deoxyinosine [cytosol] + Proton [cytosol] | several | - | 6666666.58973.peg.1209 | -
Deoxyuridine transport in via proton symport | Deoxyuridine [extracellular] + Proton [extracellular] → Deoxyuridine [cytosol] + Proton [cytosol] | several | - | 6666666.58973.peg.1209 | -
L-glutamine reversible transport via proton symport | L-glutamine [extracellular] + Proton [extracellular] ⇌ L-glutamine [cytosol] + Proton [cytosol] | several | - | - | -
Formate transport via diffusion | Formate [extracellular] ⇌ Formate [cytosol] | several | - | - | -
L-alanyl-L-aspartate transport via ABC system | L-alanyl-L-aspartate [extracellular] + ATP-energy [cytosol] + Water [cytosol] → ADP [cytosol] + L-alanyl-L-aspartate [cytosol] + Proton [cytosol] + Hydrogenphosphate [cytosol] | several | - | 6666666.58973.peg.1448 or (6666666.58973.peg.3516 or 6666666.58973.peg.428) or (6666666.58973.peg.3519 or 6666666.58973.peg.1278 or 6666666.58973.peg.3679 or 6666666.58973.peg.314 or 6666666.58973.peg.3174 or 6666666.58973.peg.425) or (6666666.58973.peg.429 or 6666666.58973.peg.3515 or 6666666.58973.peg.1274) or (6666666.58973.peg.427 or 6666666.58973.peg.3517 or 6666666.58973.peg.3681) | -
L-alanyl-L-glutamine transport via ABC system | L-alanyl-L-glutamine [extracellular] + ATP-energy [cytosol] + Water [cytosol] → ADP [cytosol] + L-alanyl-L-glutamine [cytosol] + Proton [cytosol] + Hydrogenphosphate [cytosol] | several | - | 6666666.58973.peg.1448 or (6666666.58973.peg.3516 or 6666666.58973.peg.428) or (6666666.58973.peg.3519 or 6666666.58973.peg.1278 or 6666666.58973.peg.3679 or 6666666.58973.peg.314 or 6666666.58973.peg.3174 or 6666666.58973.peg.425) or (6666666.58973.peg.429 or 6666666.58973.peg.3515 or 6666666.58973.peg.1274) or (6666666.58973.peg.427 or 6666666.58973.peg.3517 or 6666666.58973.peg.3681) | -
L-alanyl-L-glutamate transport via ABC system | L-alanyl-L-glutamate [extracellular] + ATP-energy [cytosol] + Water [cytosol] → ADP [cytosol] + L-alanyl-L-glutamate [cytosol] + Proton [cytosol] + Hydrogenphosphate [cytosol] | several | - | 6666666.58973.peg.1448 or (6666666.58973.peg.3516 or 6666666.58973.peg.428) or (6666666.58973.peg.3519 or 6666666.58973.peg.1278 or 6666666.58973.peg.3679 or 6666666.58973.peg.314 or 6666666.58973.peg.3174 or 6666666.58973.peg.425) or (6666666.58973.peg.429 or 6666666.58973.peg.3515 or 6666666.58973.peg.1274) or (6666666.58973.peg.427 or 6666666.58973.peg.3517 or 6666666.58973.peg.3681) | -
L-alanylglycine transport via ABC system | L-alanylglycine [extracellular] + ATP-energy [cytosol] + Water [cytosol] → ADP [cytosol] + L-alanylglycine [cytosol] + Proton [cytosol] + Hydrogenphosphate [cytosol] | several | - | 6666666.58973.peg.1448 or (6666666.58973.peg.3516 or 6666666.58973.peg.428) or (6666666.58973.peg.3519 or 6666666.58973.peg.1278 or 6666666.58973.peg.3679 or 6666666.58973.peg.314 or 6666666.58973.peg.3174 or 6666666.58973.peg.425) or (6666666.58973.peg.429 or 6666666.58973.peg.3515 or 6666666.58973.peg.1274) or (6666666.58973.peg.427 or 6666666.58973.peg.3517 or 6666666.58973.peg.3681) | -
L-alanyl-L-histidine transport via ABC system | L-alanyl-L-histidine [extracellular] + ATP-energy [cytosol] + Water [cytosol] → ADP [cytosol] + L-alanyl-L-histidine [cytosol] + Proton [cytosol] + Hydrogenphosphate [cytosol] | several | - | 6666666.58973.peg.1448 or (6666666.58973.peg.3516 or 6666666.58973.peg.428) or (6666666.58973.peg.3519 or 6666666.58973.peg.1278 or 6666666.58973.peg.3679 or 6666666.58973.peg.314 or 6666666.58973.peg.3174 or 6666666.58973.peg.425) or (6666666.58973.peg.429 or 6666666.58973.peg.3515 or 6666666.58973.peg.1274) or (6666666.58973.peg.427 or 6666666.58973.peg.3517 or 6666666.58973.peg.3681) | -
L-alanyl-L-leucine transport via ABC system | L-alanyl-L-leucine [extracellular] + ATP-energy [cytosol] + Water [cytosol] → ADP [cytosol] + L-alanyl-L-leucine [cytosol] + Proton [cytosol] + Hydrogenphosphate [cytosol] | several | - | 6666666.58973.peg.1448 or (6666666.58973.peg.3516 or 6666666.58973.peg.428) or (6666666.58973.peg.3519 or 6666666.58973.peg.1278 or 6666666.58973.peg.3679 or 6666666.58973.peg.314 or 6666666.58973.peg.3174 or 6666666.58973.peg.425) or (6666666.58973.peg.429 or 6666666.58973.peg.3515 or 6666666.58973.peg.1274) or (6666666.58973.peg.427 or 6666666.58973.peg.3517 or 6666666.58973.peg.3681) | -
L-alanyl-L-threonine transport via ABC system | L-alanyl-L-threonine [extracellular] + ATP-energy [cytosol] + Water [cytosol] → ADP [cytosol] + L-alanyl-L-threonine [cytosol] + Proton [cytosol] + Hydrogenphosphate [cytosol] | several | - | 6666666.58973.peg.1448 or (6666666.58973.peg.3516 or 6666666.58973.peg.428) or (6666666.58973.peg.3519 or 6666666.58973.peg.1278 or 6666666.58973.peg.3679 or 6666666.58973.peg.314 or 6666666.58973.peg.3174 or 6666666.58973.peg.425) or (6666666.58973.peg.429 or 6666666.58973.peg.3515 or 6666666.58973.peg.1274) or (6666666.58973.peg.427 or 6666666.58973.peg.3517 or 6666666.58973.peg.3681) | -
Butyrate Transport via Proton Symport, Reversible | Butyrate [extracellular] + Proton [extracellular] ⇌ Butyrate [cytosol] + Proton [cytosol] | several | - | - | -
L-cysteinylglycine transport via ABC system | ATP-energy [cytosol] + L-cysteinylglycine [extracellular] + Water [cytosol] → ADP [cytosol] + L-cysteinylglycine [cytosol] + Proton [cytosol] + Hydrogenphosphate [cytosol] | several | - | 6666666.58973.peg.1448 or (6666666.58973.peg.3516 or 6666666.58973.peg.428) or (6666666.58973.peg.3519 or 6666666.58973.peg.1278 or 6666666.58973.peg.3679 or 6666666.58973.peg.314 or 6666666.58973.peg.3174 or 6666666.58973.peg.425) or (6666666.58973.peg.429 or 6666666.58973.peg.3515 or 6666666.58973.peg.1274) or (6666666.58973.peg.427 or 6666666.58973.peg.3517 or 6666666.58973.peg.3681) | -
CO2 Transporter via Diffusion | Carbon dioxide [extracellular] ⇌ Carbon dioxide [cytosol] | several | - | - | -
Cytidine Transport in via Proton Symport, Reversible | Cytidine [extracellular] + Proton [extracellular] ⇌ Cytidine [cytosol] + Proton [cytosol] | several | - | 6666666.58973.peg.1209 | -
Deoxyadenosine transport in via proton symport reversible | 2-deoxyadenosine [extracellular] + Proton [extracellular] ⇌ 2-deoxyadenosine [cytosol] + Proton [cytosol] | several | - | 6666666.58973.peg.1209 | -
Glycyl-L-asparagine transport via ABC system | ATP-energy [cytosol] + Glycyl-L-asparagine [extracellular] + Water [cytosol] → ADP [cytosol] + Glycyl-L-asparagine [cytosol] + Proton [cytosol] + Hydrogenphosphate [cytosol] | several | - | 6666666.58973.peg.1448 or (6666666.58973.peg.3516 or 6666666.58973.peg.428) or (6666666.58973.peg.3519 or 6666666.58973.peg.1278 or 6666666.58973.peg.3679 or 6666666.58973.peg.314 or 6666666.58973.peg.3174 or 6666666.58973.peg.425) or (6666666.58973.peg.429 or 6666666.58973.peg.3515 or 6666666.58973.peg.1274) or (6666666.58973.peg.427 or 6666666.58973.peg.3517 or 6666666.58973.peg.3681) | -
Glycyl-L-aspartate transport via ABC system | ATP-energy [cytosol] + Glycyl-L-aspartate [extracellular] + Water [cytosol] → ADP [cytosol] + Glycyl-L-aspartate [cytosol] + Proton [cytosol] + Hydrogenphosphate [cytosol] | several | - | 6666666.58973.peg.1448 or (6666666.58973.peg.3516 or 6666666.58973.peg.428) or (6666666.58973.peg.3519 or 6666666.58973.peg.1278 or 6666666.58973.peg.3679 or 6666666.58973.peg.314 or 6666666.58973.peg.3174 or 6666666.58973.peg.425) or (6666666.58973.peg.429 or 6666666.58973.peg.3515 or 6666666.58973.peg.1274) or (6666666.58973.peg.427 or 6666666.58973.peg.3517 or 6666666.58973.peg.3681) | -
Glycyl-L-glutamine transport via ABC system | ATP-energy [cytosol] + Glycyl-L-glutamine [extracellular] + Water [cytosol] → ADP [cytosol] + Glycyl-L-glutamine [cytosol] + Proton [cytosol] + Hydrogenphosphate [cytosol] | several | - | 6666666.58973.peg.1448 or (6666666.58973.peg.3516 or 6666666.58973.peg.428) or (6666666.58973.peg.3519 or 6666666.58973.peg.1278 or 6666666.58973.peg.3679 or 6666666.58973.peg.314 or 6666666.58973.peg.3174 or 6666666.58973.peg.425) or (6666666.58973.peg.429 or 6666666.58973.peg.3515 or 6666666.58973.peg.1274) or (6666666.58973.peg.427 or 6666666.58973.peg.3517 or 6666666.58973.peg.3681) | -
Glycyl-L-glutamate transport via ABC system | ATP-energy [cytosol] + Glycyl-L-glutamate [extracellular] + Water [cytosol] → ADP [cytosol] + Glycyl-L-glutamate [cytosol] + Proton [cytosol] + Hydrogenphosphate [cytosol] | several | - | 6666666.58973.peg.1448 or (6666666.58973.peg.3516 or 6666666.58973.peg.428) or (6666666.58973.peg.3519 or 6666666.58973.peg.1278 or 6666666.58973.peg.3679 or 6666666.58973.peg.314 or 6666666.58973.peg.3174 or 6666666.58973.peg.425) or (6666666.58973.peg.429 or 6666666.58973.peg.3515 or 6666666.58973.peg.1274) or (6666666.58973.peg.427 or 6666666.58973.peg.3517 or 6666666.58973.peg.3681) | -
Transport of Glycylleucine by the Apical Pept1 Amino Acid Transporters | Glycylleucine [extracellular] + Proton [extracellular] → Glycylleucine [cytosol] + Proton [cytosol] | several | - | 6666666.58973.peg.1448 or (6666666.58973.peg.3516 or 6666666.58973.peg.428) or (6666666.58973.peg.3519 or 6666666.58973.peg.1278 or 6666666.58973.peg.3679 or 6666666.58973.peg.314 or 6666666.58973.peg.3174 or 6666666.58973.peg.425) or (6666666.58973.peg.429 or 6666666.58973.peg.3515 or 6666666.58973.peg.1274) or (6666666.58973.peg.427 or 6666666.58973.peg.3517 or 6666666.58973.peg.3681) | -
Glycyl-L-methionine transport via ABC system | ATP-energy [cytosol] + Glycyl-L-methionine [extracellular] + Water [cytosol] → ADP [cytosol] + Glycyl-L-methionine [cytosol] + Proton [cytosol] + Hydrogenphosphate [cytosol] | several | - | 6666666.58973.peg.1448 or (6666666.58973.peg.3516 or 6666666.58973.peg.428) or (6666666.58973.peg.3519 or 6666666.58973.peg.1278 or 6666666.58973.peg.3679 or 6666666.58973.peg.314 or 6666666.58973.peg.3174 or 6666666.58973.peg.425) or (6666666.58973.peg.429 or 6666666.58973.peg.3515 or 6666666.58973.peg.1274) or (6666666.58973.peg.427 or 6666666.58973.peg.3517 or 6666666.58973.peg.3681) | -
Glycyl-L-phenylalanine transport via ABC system | ATP-energy [cytosol] + Glycylphenylalanine [extracellular] + Water [cytosol] → ADP [cytosol] + Glycylphenylalanine [cytosol] + Proton [cytosol] + Hydrogenphosphate [cytosol] | several | - | 6666666.58973.peg.1448 or (6666666.58973.peg.3516 or 6666666.58973.peg.428) or (6666666.58973.peg.3519 or 6666666.58973.peg.1278 or 6666666.58973.peg.3679 or 6666666.58973.peg.314 or 6666666.58973.peg.3174 or 6666666.58973.peg.425) or (6666666.58973.peg.429 or 6666666.58973.peg.3515 or 6666666.58973.peg.1274) or (6666666.58973.peg.427 or 6666666.58973.peg.3517 or 6666666.58973.peg.3681) | -
Glycyl-L-proline transport via ABC system | ATP-energy [cytosol] + Glycylproline [extracellular] + Water [cytosol] → ADP [cytosol] + Glycylproline [cytosol] + Proton [cytosol] + Hydrogenphosphate [cytosol] | several | - | 6666666.58973.peg.1448 or (6666666.58973.peg.3516 or 6666666.58973.peg.428) or (6666666.58973.peg.3519 or 6666666.58973.peg.1278 or 6666666.58973.peg.3679 or 6666666.58973.peg.314 or 6666666.58973.peg.3174 or 6666666.58973.peg.425) or (6666666.58973.peg.429 or 6666666.58973.peg.3515 or 6666666.58973.peg.1274) or (6666666.58973.peg.427 or 6666666.58973.peg.3517 or 6666666.58973.peg.3681) | -
H2O Transport via Diffusion | Water [extracellular] ⇌ Water [cytosol] | several | - | - | -
Mercury (Hg+2) ABC transporter | ATP-energy [cytosol] + Water [cytosol] + Hg2+ [cytosol] → ADP [cytosol] + Proton [cytosol] + Hg2+ [extracellular] + Hydrogenphosphate [cytosol] | several | - | 6666666.58973.peg.1088 or 6666666.58973.peg.3578 | -
L-lysine reversible transport via proton symport | Proton [extracellular] + L-lysine [extracellular] ⇌ Proton [cytosol] + L-lysine [cytosol] | several | - | 6666666.58973.peg.645 | -
Lysine/Cadaverine antiporter | 1,5-Diaminopentane [cytosol] + Proton [extracellular] + L-lysine [extracellular] ⇌ 1,5-Diaminopentane [extracellular] + Proton [cytosol] + L-lysine [cytosol] | several | - | 6666666.58973.peg.1143 or 6666666.58973.peg.1142 | -
L-Lactate Reversible Transport via Proton Symport | Proton [extracellular] + L-lactate [extracellular] ⇌ Proton [cytosol] + L-lactate [cytosol] | several | - | 6666666.58973.peg.1645 | -
L-methionyl-L-alanine transport via ABC system | ATP-energy [cytosol] + Water [cytosol] + L-methionyl-L-alanine [extracellular] → ADP [cytosol] + Proton [cytosol] + L-methionyl-L-alanine [cytosol] + Hydrogenphosphate [cytosol] | several | - | 6666666.58973.peg.1448 or (6666666.58973.peg.3516 or 6666666.58973.peg.428) or (6666666.58973.peg.3519 or 6666666.58973.peg.1278 or 6666666.58973.peg.3679 or 6666666.58973.peg.314 or 6666666.58973.peg.3174 or 6666666.58973.peg.425) or (6666666.58973.peg.429 or 6666666.58973.peg.3515 or 6666666.58973.peg.1274) or (6666666.58973.peg.427 or 6666666.58973.peg.3517 or 6666666.58973.peg.3681) | -
Sodium Proton Antiporter (H:Na Is 1:1) | Proton [extracellular] + Sodium [cytosol] ⇌ Proton [cytosol] + Sodium [extracellular] | several | - | 6666666.58973.peg.535 or 6666666.58973.peg.1034 or 6666666.58973.peg.1034 | -
O2 Transport (Diffusion) | O2 [extracellular] ⇌ O2 [cytosol] | several | - | - | -
Lead (Pb+2) ABC transporter | ATP-energy [cytosol] + Water [cytosol] + Lead [cytosol] → ADP [cytosol] + Proton [cytosol] + Lead [extracellular] + Hydrogenphosphate [cytosol] | several | - | 6666666.58973.peg.1088 or 6666666.58973.peg.3578 | -
Succinate transport via proton symport | Proton [extracellular] + Succinate [extracellular] ⇌ Proton [cytosol] + Succinate [cytosol] | several | - | - | -
Thymidine Transport in via Proton Symport Reversible | Proton [extracellular] + Thymidine [extracellular] ⇌ Proton [cytosol] + Thymidine [cytosol] | several | - | 6666666.58973.peg.1209 | -
Uridine Transport in via Proton Symport Reversible | Proton [extracellular] + Uridine [extracellular] ⇌ Proton [cytosol] + Uridine [cytosol] | several | - | 6666666.58973.peg.1209 | -
Major Facilitator (Mfs) Tcdb:2.A.1.14.6 | Chloride [extracellular] ⇌ Chloride [cytosol] | several | - | - | -
L-Alanine Reversible Transport via Proton Symport | L-alanine [extracellular] + Proton [extracellular] ⇌ L-alanine [cytosol] + Proton [cytosol] | several | - | - | -
Alanine-Sodium symporter | L-alanine [extracellular] + Sodium [extracellular] ⇌ L-alanine [cytosol] + Sodium [cytosol] | several | - | 6666666.58973.peg.3660 | -
Transport of Ammonium ion | Ammonium [extracellular] ⇌ Ammonium [cytosol] | several | - | - | -
Acetate transporter | Acetate [extracellular] ⇌ Acetate [cytosol] | several | - | - | -
Cob(1)alamin transport via ABC system | ATP-energy [cytosol] + Cob(I)alamin [extracellular] + Water [cytosol] → ADP [cytosol] + Cob(I)alamin [cytosol] + Proton [cytosol] + Hydrogenphosphate [cytosol] | several | 3.6.3.33 | (6666666.58973.peg.3545 or 6666666.58973.peg.587 or 6666666.58973.peg.1608) and (6666666.58973.peg.588 or 6666666.58973.peg.1609 or 6666666.58973.peg.2038 or 6666666.58973.peg.3546) and (6666666.58973.peg.1610 or 6666666.58973.peg.1602 or 6666666.58973.peg.589 or 6666666.58973.peg.3547) | -
Deoxyribose transport via ABC system | ATP-energy [cytosol] + 2-deoxy-D-ribose [extracellular] + Water [cytosol] → ADP [cytosol] + 2-deoxy-D-ribose [cytosol] + Proton [cytosol] + Hydrogenphosphate [cytosol] | several | - | 6666666.58973.peg.3638 and 6666666.58973.peg.697 | -
Glycerol-3-phosphate transport in via proton symport | Glycerol 3-phosphate [extracellular] + Proton [extracellular] ⇌ Glycerol 3-phosphate [cytosol] + Proton [cytosol] | several | - | 6666666.58973.peg.1734 | -
Glycerol Transport via Channel | Glycerol [cytosol] ⇌ Glycerol [extracellular] | several | - | 6666666.58973.peg.2155 | -
Transport of Pyridoxine via Diffusion | Pyridoxine [extracellular] ⇌ Pyridoxine [cytosol] | several | - | 6666666.58973.peg.2174 | -
Transport of Pyridoxal | Pyridoxal [extracellular] ⇌ Pyridoxal [cytosol] | several | - | 6666666.58973.peg.2174 | -
Transport of Pyridoxamine via Diffusion | Pyridoxamine [extracellular] ⇌ Pyridoxamine [cytosol] | several | - | 6666666.58973.peg.2174 | -
Transport of Pyruvate Reversible via Proton Symport | Proton [extracellular] + Pyruvate [extracellular] ⇌ Proton [cytosol] + Pyruvate [cytosol] | several | - | - | -
Biotin transport via ABC system | ATP-energy [cytosol] + Biotin [extracellular] + Water [cytosol] → ADP [cytosol] + Biotin [cytosol] + Proton [cytosol] + Hydrogenphosphate [cytosol] | several | - | 6666666.58973.peg.1538 or 6666666.58973.peg.2600 | -
L-methionine reversible transport via proton symport | Proton [extracellular] + L-methionine [extracellular] ⇌ Proton [cytosol] + L-methionine [cytosol] | several | - | 471871.7.2075.peg | -
Acetaldehyde Reversible Transport | Acetaldehyde [extracellular] ⇌ Acetaldehyde [cytosol] | several | - | - | -
Arsenite transport via diffusion | Arsenite [extracellular] ⇌ Arsenite [cytosol] | several | - | 6666666.58973.peg.1112 | -
Menaquinone secretion (menaquinone 7) | Menaquinone 7 [extracellular] → Menaquinone 7 [cytosol] | several | - | - | -
Butanesulfonate transport via ABC system | ATP-energy [cytosol] + Butanesulfonate [extracellular] + Water [cytosol] → ADP [cytosol] + Butanesulfonate [cytosol] + Proton [cytosol] + Hydrogenphosphate [cytosol] | several | - | (6666666.58973.peg.322 or 6666666.58973.peg.2622) and 6666666.58973.peg.2620 and (6666666.58973.peg.2621 or 6666666.58973.peg.3497) | -
Choline transport via proton symport, reversible | Choline [extracellular] + Proton [extracellular] ⇌ Choline [cytosol] + Proton [cytosol] | several | - | - | -
Ethanesulfonate transport via ABC system | ATP-energy [cytosol] + Ethanesulfonate [extracellular] + Water [cytosol] → ADP [cytosol] + Ethanesulfonate [cytosol] + Proton [cytosol] + Hydrogenphosphate [cytosol] | several | - | (6666666.58973.peg.322 or 6666666.58973.peg.2622) and 6666666.58973.peg.2620 and (6666666.58973.peg.2621 or 6666666.58973.peg.3497) | -
Isethionate transport via ABC system | ATP-energy [cytosol] + Water [cytosol] + Isethionic acid [extracellular] → ADP [cytosol] + Proton [cytosol] + Isethionic acid [cytosol] + Hydrogenphosphate [cytosol] | several | - | (6666666.58973.peg.322 or 6666666.58973.peg.2622) and 6666666.58973.peg.2620 and (6666666.58973.peg.2621 or 6666666.58973.peg.3497) | -
Sulfoacetate transport via ABC system | ATP-energy [cytosol] + Water [cytosol] + Sulfoacetate [extracellular] → ADP [cytosol] + Proton [cytosol] + Hydrogenphosphate [cytosol] + Sulfoacetate [cytosol] | several | - | (6666666.58973.peg.322 or 6666666.58973.peg.2622) and 6666666.58973.peg.2620 and (6666666.58973.peg.2621 or 6666666.58973.peg.3497) | -
Isobutyrate transport via proton symport | Proton [extracellular] + Isobutyrate, 2-Methylpropanoate [extracellular] ⇌ Proton [cytosol] + Isobutyrate, 2-Methylpropanoate [cytosol] | several | - | - | -
Isovalerate transport via proton symport | Proton [extracellular] + Isopentanoate [extracellular] ⇌ Proton [cytosol] + Isopentanoate [cytosol] | several | - | - | -
Isocaproate transport via proton symport | Proton [extracellular] + Isocaproate [extracellular] ⇌ Proton [cytosol] + Isocaproate [cytosol] | several | - | 471871.7.1392.peg | -
Trimethylamine transport via proton symport, reversible | Proton [extracellular] + Trimethylamine [extracellular] ⇌ Proton [cytosol] + Trimethylamine [cytosol] | several | - | - | -
2-methylbutyrate transport via proton symport | 2-methylbutyrate [extracellular] + Proton [extracellular] ⇌ 2-methylbutyrate [cytosol] + Proton [cytosol] | several | - | - | -
5-Aminopentanoate transport via proton symport | 5-Aminopentanoate [extracellular] + Proton [extracellular] ⇌ 5-Aminopentanoate [cytosol] + Proton [cytosol] | several | - | - | -
P-cresol transport via proton symport | Proton [extracellular] + P-Cresol [extracellular] ⇌ Proton [cytosol] + P-Cresol [cytosol] | several | - | - | -
L arginine transport in via proton symport | L-arginine [extracellular] + Proton [extracellular] → L-arginine [cytosol] + Proton [cytosol] | several | - | - | -
Ethanol reversible transport via proton symport | Ethanol [extracellular] + Proton [extracellular] ⇌ Ethanol [cytosol] + Proton [cytosol] | several | - | - | -
Nicotinic acid transport in via ABC transporter | ATP-energy [cytosol] + Water [cytosol] + Nicotinate [extracellular] → ADP [cytosol] + Proton [cytosol] + Nicotinate [cytosol] + Hydrogenphosphate [cytosol] | several | - | 471871.7.1016.peg | -
P-hydroxyphenylpropionate transport via proton symport | Proton [extracellular] + P-hydroxyphenylpropionic acid [extracellular] ⇌ Proton [cytosol] + P-hydroxyphenylpropionic acid [cytosol] | several | - | - | -
Glycine transport in via proton symport | Glycine [extracellular] + Proton [extracellular] → Glycine [cytosol] + Proton [cytosol] | several | - | - | -
PIt7ir | 3 Sodium [extracellular] + Hydrogenphosphate [extracellular] → 3 Sodium [cytosol] + Hydrogenphosphate [cytosol] | several | - | 6666666.58973.peg.107 | -
D-ribose transport out via ABC system | ATP-energy [cytosol] + Water [cytosol] + D-ribose [cytosol] → ADP [cytosol] + Proton [cytosol] + Hydrogenphosphate [cytosol] + D-ribose [extracellular] | several | - | 6666666.58973.peg.3638 and 6666666.58973.peg.697 | -
Pyridoxine transport via ECF transporter | ATP-energy [cytosol] + Water [cytosol] + Pyridoxine [extracellular] → ADP [cytosol] + Proton [cytosol] + Hydrogenphosphate [cytosol] + Pyridoxine [cytosol] | several | - | 471871.7.242_18.peg | -
4-aminobenzoic acid transport via proton symport | 4-Aminobenzoate [extracellular] + Proton [extracellular] → 4-Aminobenzoate [cytosol] + Proton [cytosol] | several | - | - | -
Hypoxanthine transport irreversible | Hypoxanthine [extracellular] → Hypoxanthine [cytosol] | several | - | 6666666.58973.peg.1203 or 6666666.58973.peg.371 or 6666666.58973.peg.2032 | -
Indole-3-propionate transport via proton symport reversible | Proton [extracellular] + Indole-3-propionate [extracellular] ⇌ Proton [cytosol] + Indole-3-propionate [cytosol] | several | - | 471871.7.287.peg | -
Tetrahydrofolate secretion | 5,6,7,8-Tetrahydrofolate [cytosol] → 5,6,7,8-Tetrahydrofolate [extracellular] | several | - | - | -
Trans-4-hydroxy-L-proline transport | Trans-4-hydroxy-L-proline [extracellular] + Proton [extracellular] ⇌ Trans-4-hydroxy-L-proline [cytosol] + Proton [cytosol] | several | - | - | -
4-Hydroxyphenylpropionyl-CoA:4-Hydroxyphenyllactate CoA-transferase | 3-(4-hydroxyphenyl)lactate + 3-(4-Hydroxyphenyl)propionyl-CoA ⇌ (R)-3-(4-Hydroxyphenyl)lactyl-CoA + 3-(4-Hydroxyphenyl)propionate | cytosol | - | 471871.7.280.peg | -
4-Hydroxyphenylpropanoate transport via proton symport, reversible | Proton [cytosol] + 3-(4-Hydroxyphenyl)propionate [cytosol] ⇌ Proton [extracellular] + 3-(4-Hydroxyphenyl)propionate [extracellular] | several | - | 471871.7.287.peg | -
Gemcitabine (2,2-difluorodeoxycytidine) Purine nucleoside ABC transporter | ATP-energy [cytosol] + Gemcitabine [extracellular] + Water [cytosol] → ADP [cytosol] + Gemcitabine [cytosol] + Proton [cytosol] + Hydrogenphosphate [cytosol] | several | - | - | -
2,2-Difluorodeoxyuridine export | 2,2-Difluorodeoxyuridine [cytosol] → 2,2-Difluorodeoxyuridine [extracellular] | several | - | - | -
7-Aminoclonazepam transport, reversible, hypothetical reaction | 7-Aminoclonazepam [extracellular] ⇌ 7-Aminoclonazepam [cytosol] | several | - | - | -
7-Amino Nitrozepam transport, reversible, hypothetical reaction | 7-Amino Nitrozepam [extracellular] ⇌ 7-Amino Nitrozepam [cytosol] | several | - | - | -
Chloramphenicol transport, reversible, hypothetical reaction | Chloramphenicol [extracellular] ⇌ Chloramphenicol [cytosol] | several | - | - | -
Clonazepam transport, reversible, hypothetical reaction | Clonazepam [extracellular] ⇌ Clonazepam [cytosol] | several | - | - | -
Nitrosochloramphenicol transport, reversible, hypothetical reaction | Nitrosochloramphenicol [extracellular] ⇌ Nitrosochloramphenicol [cytosol] | several | - | - | -
Nitrazepam transport, reversible, hypothetical reaction | Nitrazepam, Benzalin, Neozepam [extracellular] ⇌ Nitrazepam, Benzalin, Neozepam [cytosol] | several | - | - | -
Fumarate irreversible transport via symport | Fumarate [extracellular] + Proton [extracellular] → Fumarate [cytosol] + Proton [cytosol] | several | - | - | -
Indolelactate diffusion | Indolelactate [cytosol] → Indolelactate [extracellular] | several | - | - | -
2-aminobutyrate transport in via proton symport | (S)-2-Aminobutanoate [extracellular] + Proton [extracellular] ⇌ (S)-2-Aminobutanoate [cytosol] + Proton [cytosol] | several | - | - | -
H+/K+ Gastric/Non-Gastric P-ATPase And ABC ATPase | ATP-energy [cytosol] + Water [cytosol] + Potassium [extracellular] → ADP [cytosol] + Proton [extracellular] + Potassium [cytosol] + Hydrogenphosphate [cytosol] | several | 3.6.3.10, 3.6.3.12 | 6666666.58973.peg.216 or 6666666.58973.peg.218 or 6666666.58973.peg.217 | -
Potassium transport via uniport reversible (facilitated diffusion) | Potassium [extracellular] ⇌ Potassium [cytosol] | several | - | - | -
Potassium proton antiporter irreversible | Proton [extracellular] + Potassium [cytosol] → Proton [cytosol] + Potassium [extracellular] | several | - | 6666666.58973.peg.3572 or 6666666.58973.peg.441 or (6666666.58973.peg.442 or 6666666.58973.peg.3573) | -
Folate Transport by ABCa11 | ATP-energy [cytosol] + Folate [cytosol] + Water [cytosol] → ADP [cytosol] + Folate [extracellular] + Proton [cytosol] + Hydrogenphosphate [cytosol] | several | - | 471871.7.3426_25.peg | -
Folate transport via ECF transporter | ATP-energy [cytosol] + Folate [extracellular] + Water [cytosol] → ADP [cytosol] + Folate [cytosol] + Proton [cytosol] + Hydrogenphosphate [cytosol] | several | - | - | -
Folate secretion | Folate [cytosol] → Folate [extracellular] | several | - | - | -